# Phosphatidylcholine Biosynthesis PC(22:0/22:6(4Z,7Z,10Z,13Z,16Z,19Z)) (SMP0014821, PW015692)

Organism: Homo sapiens
Category: Metabolite Pathway / Metabolic

## Summary
Phosphatidylcholines (PC) are a class of phospholipids that incorporate a phosphocholine headgroup into a diacylglycerol backbone. They are the most abundant phospholipid in eukaryotic cell membranes and has both structural and signalling roles. In eukaryotes, there exist two phosphatidylcholine biosynthesis pathways: the Kennedy pathway and the methylation pathway. The Kennedy pathway begins with the direct phosphorylation of free choline into phosphocholine followed by conversion into CDP-choline and subsequently phosphatidylcholine. It is the major synthesis route in animals. The methylation pathway involves the 3 successive methylations of phosphatidylethanolamine to form phosphatidylcholine. The first reaction of the Kennedy pathway involves the cytosol-localized enzyme choline/ethanolamine kinase catalyzing the conversion of choline into phosphocholine. Second, choline-phosphate cytidylyltransferase, localized to the endoplasmic reticulum membrane, catalyzes the conversion of phosphocholine to CDP-choline. Last, choline/ethanolaminephosphotransferase catalyzes phosphatidylcholine biosynthesis from CDP-choline. It requires either magnesium or manganese ions as cofactors. A parallel Kennedy pathway forms phosphatidylethanolamine from ethanolamine - the only difference being a different enzyme, ethanolamine-phosphate cytidylyltransferase, catalyzing the second step. Phosphatidylethanolamine is also synthesized from phosphatidylserine in the mitochondrial membrane by phosphatidylserine decarboxylase. Phosphatidylethanolamine funnels into the methylation pathway in which phosphatidylethanolamine N-methyltransferase (PEMT) then catalyzes three sequential N-methylation steps to convert phosphatidylethanolamine to phosphatidylcholine. PEMT uses S-adenosyl-L-methionine as a methyl donor.

## Proteins
Phosphatidylethanolamine N-methyltransferase (PEMT, Q9UBM1); Phosphatidylserine decarboxylase proenzyme (PISD, Q9UG56); Ethanolamine-phosphate cytidylyltransferase (PCYT2, Q99447); Choline/ethanolaminephosphotransferase 1 (CEPT1, Q9Y6K0); Choline kinase alpha (CHKA, P35790); Choline-phosphate cytidylyltransferase A (PCYT1A, P49585)

## Metabolites
Adenosine diphosphate; Adenosine triphosphate; CDP-Choline; CDP-Ethanolamine; Carbon dioxide; Choline; Cytidine monophosphate; Cytidine triphosphate; DG(22:0/22:6(4Z,7Z,10Z,13Z,16Z,19Z)/0:0); Ethanolamine; Hydrogen Ion; O-Phosphoethanolamine; PC(22:0/22:6(4Z,7Z,10Z,13Z,16Z,19Z)); PE(22:0/22:6(4Z,7Z,10Z,13Z,16Z,19Z)); PE-NMe(22:0/22:6(4Z,7Z,10Z,13Z,16Z,19Z)); PE-NMe2(22:0/22:6(4Z,7Z,10Z,13Z,16Z,19Z)); PS(22:0/22:6(4Z,7Z,10Z,13Z,16Z,19Z)); Phosphorylcholine; Pyrophosphate; S-Adenosylhomocysteine; S-Adenosylmethionine

## Reactions
1. Ethanolamine + Adenosine triphosphate => Adenosine diphosphate + Hydrogen Ion + O-Phosphoethanolamine; catalysed by Choline kinase alpha (CHKA); EC 2.7.1.82
2. Cytidine triphosphate + O-Phosphoethanolamine => CDP-Ethanolamine + Pyrophosphate; catalysed by Ethanolamine-phosphate cytidylyltransferase (PCYT2); EC 2.7.7.14
3. DG(22:0/22:6(4Z,7Z,10Z,13Z,16Z,19Z)/0:0) + CDP-Ethanolamine => Cytidine monophosphate + PE(22:0/22:6(4Z,7Z,10Z,13Z,16Z,19Z)); catalysed by Choline/ethanolaminephosphotransferase 1 (CEPT1)
4. PE(22:0/22:6(4Z,7Z,10Z,13Z,16Z,19Z)) + S-Adenosylmethionine => S-Adenosylhomocysteine + PE-NMe(22:0/22:6(4Z,7Z,10Z,13Z,16Z,19Z)); catalysed by Phosphatidylethanolamine N-methyltransferase (PEMT)
5. S-Adenosylmethionine + PE-NMe(22:0/22:6(4Z,7Z,10Z,13Z,16Z,19Z)) => S-Adenosylhomocysteine + PE-NMe2(22:0/22:6(4Z,7Z,10Z,13Z,16Z,19Z)); catalysed by Phosphatidylethanolamine N-methyltransferase (PEMT); EC 2.1.1.71
6. PE-NMe2(22:0/22:6(4Z,7Z,10Z,13Z,16Z,19Z)) + S-Adenosylmethionine => S-Adenosylhomocysteine + PC(22:0/22:6(4Z,7Z,10Z,13Z,16Z,19Z)); catalysed by Phosphatidylethanolamine N-methyltransferase (PEMT); EC 2.1.1.71
7. Choline + Adenosine triphosphate => Adenosine diphosphate + Phosphorylcholine; catalysed by Choline kinase alpha (CHKA)
8. Cytidine triphosphate + Phosphorylcholine => CDP-Choline + Pyrophosphate; catalysed by Choline-phosphate cytidylyltransferase A (PCYT1A); EC 2.7.7.15
9. DG(22:0/22:6(4Z,7Z,10Z,13Z,16Z,19Z)/0:0) + CDP-Choline => Cytidine monophosphate + PC(22:0/22:6(4Z,7Z,10Z,13Z,16Z,19Z)) + Hydrogen Ion; catalysed by Choline/ethanolaminephosphotransferase 1 (CEPT1)
10. PS(22:0/22:6(4Z,7Z,10Z,13Z,16Z,19Z)) => PE(22:0/22:6(4Z,7Z,10Z,13Z,16Z,19Z)) + Carbon dioxide; catalysed by Phosphatidylserine decarboxylase proenzyme (PISD)

## References
PMID 19915674, PMID 22791820, PMID 10893425, PMID 24387990, PMID 24387991, PMID 7918629, PMID 9083101, PMID 14702039